One subsystem of Lactobacillus paracasei subsp. paracasei JCM 8130 (Tjmoutinho/Lactobacillus), a genome-scale metabolic model of Lacticaseibacillus paracasei subsp. paracasei ATCC 25302 = DSM 5622 = JCM 8130: 20 reactions and 22 genes.
The model file names no subsystems; reactions are grouped by the subsystem or pathway that their identifiers have in BiGG, VMH, KEGG or MetaCyc, so a group may be only a fragment of its pathway.

reaction | equation | compartment | EC | gene rule | PMID
ATP:L-aspartate 4-phosphotransferase | ATP + L-Aspartate <=> ADP + 4-Phospho-L-aspartate | cytosol | 2.7.2.4 | 1226298_._3_._peg_._2175 or 1226298_._3_._peg_._90 | -
L-Aspartate-4-semialdehyde:NADP+ oxidoreductase (phosphorylating) | NADPH + H+ + 4-Phospho-L-aspartate => NADP + Phosphate + L-Aspartate4-semialdehyde | cytosol | 1.2.1.11 | 1226298_._3_._peg_._92 or 1226298_._3_._peg_._92 | -
L-Homoserine:NAD+ oxidoreductase | NAD + L-Homoserine <=> NADH + H+ + L-Aspartate4-semialdehyde | cytosol | 1.1.1.3 | 1226298_._3_._peg_._2174 or 1226298_._3_._peg_._2174 | -
L-Homoserine:NADP+ oxidoreductase | NADP + L-Homoserine <=> NADPH + H+ + L-Aspartate4-semialdehyde | cytosol | 1.1.1.3 | 1226298_._3_._peg_._2174 or 1226298_._3_._peg_._2174 | -
ATP:(R)-glycerate 3-phosphotransferase | ATP + Glycerate <=> ADP + H+ + 3-Phosphoglycerate | cytosol | 2.7.1.31 | 1226298_._3_._peg_._558 | -
3-Phospho-D-glycerate:NAD+ 2-oxidoreductase | NAD + 3-Phosphoglycerate <=> NADH + H+ + 3-Phosphonooxypyruvate | cytosol | 1.1.1.95 | 1226298_._3_._peg_._1454 or 1226298_._3_._peg_._511 | -
D-Glycerate:NADP+ 2-oxidoreductase | NADP + Glycerate <=> NADPH + H+ + Hydroxypyruvate | cytosol | 1.1.1.79, 1.1.1.81 | 1226298_._3_._peg_._207 or 1226298_._3_._peg_._207 | -
D-Glycerate:NAD+ 2-oxidoreductase | NAD + Glycerate <=> NADH + H+ + Hydroxypyruvate | cytosol | 1.1.1.26, 1.1.1.29, 1.1.1.81 | 1226298_._3_._peg_._207 or 1226298_._3_._peg_._207 or 1226298_._3_._peg_._207 | -
ATP:L-homoserine O-phosphotransferase | ATP + L-Homoserine <=> ADP + H+ + O-Phospho-L-homoserine | cytosol | 2.7.1.39 | 1226298_._3_._peg_._2172 | -
O-phospho-L-homoserine phosphate-lyase (adding water;L-threonine-forming) | H2O + O-Phospho-L-homoserine => Phosphate + L-Threonine | cytosol | 4.2.3.1, 4.2.99.2 | 1226298_._3_._peg_._2173 | -
L-threonine ammonia-lyase (2-oxobutanoate-forming) | L-Threonine => NH3 + 2-Oxobutyrate | cytosol | 4.3.1.19 | 1226298_._3_._peg_._2206 | -
L-Arginine:glycine amidinotransferase | Glycine + L-Arginine <=> Ornithine + Glycocyamine | cytosol | 2.1.4.1 | 1226298_._3_._peg_._2796 | -
rxn12191 | NADP + Choline <=> NADPH + H+ + Betaine aldehyde | cytosol | 1.1.1.-, 1.1.1.1 | 1226298_._3_._peg_._2244 or 1226298_._3_._peg_._727 | -
choline dehydrogenase | NAD + Choline <=> NADH + H+ + Betaine aldehyde | cytosol | 1.1.1.1 | 1226298_._3_._peg_._2244 or 1226298_._3_._peg_._727 | -
L-cystathionine cysteine-lyase (deaminating; 2-oxobutanoate-forming) | H2O + Cystathionine => NH3 + L-Cysteine + 2-Oxobutyrate | cytosol | 4.4.1.1 | 1226298_._3_._peg_._538 | -
L-serine ammonia-lyase | L-Serine => NH3 + Pyruvate | cytosol | 4.2.1.13, 4.3.1.17, 4.3.1.19 | 1226298_._3_._peg_._1171 and 1226298_._3_._peg_._1172 | -
dihydrolipoylprotein:NAD+ oxidoreductase | NAD + Dihydrolipolprotein <=> NADH + H+ + Lipoylprotein | cytosol | 1.8.1.4 | 1226298_._3_._peg_._1147 or 1226298_._3_._peg_._1147 | -
5,10-Methylenetetrahydrofolate:glycine hydroxymethyltransferase | H2O + Glycine + 5-10-Methylenetetrahydrofolate <=> L-Serine + Tetrahydrofolate | cytosol | 2.1.2.1 | 1226298_._3_._peg_._1130 | -
L-serine hydro-lyase [adding 1-C-(indol-3-yl)glycerol 3-phosphate; L-tryptophan and glyceraldehyde-3-phosphate-forming] | L-Serine + Indoleglycerol phosphate => H2O + L-Tryptophan + Glyceraldehyde3-phosphate | cytosol | 4.2.1.20 | 1226298_._3_._peg_._63 and 1226298_._3_._peg_._64 | -
S-aminomethyldihydrolipoylprotein:(6S)-tetrahydrofolate aminomethyltransferase (ammonia-forming) | Tetrahydrofolate + S-Aminomethyldihydrolipoylprotein => NH3 + 5-10-Methylenetetrahydrofolate + Dihydrolipolprotein | cytosol | 2.1.2.10 | 1226298_._3_._peg_._1147 or 1226298_._3_._peg_._1727 | -

Genes: 1226298_._3_._peg_._1171, 1226298_._3_._peg_._1172, 1226298_._3_._peg_._1147, 1226298_._3_._peg_._2175, 1226298_._3_._peg_._90, 1226298_._3_._peg_._558, 1226298_._3_._peg_._1130, 1226298_._3_._peg_._2174, 1226298_._3_._peg_._92, 1226298_._3_._peg_._2206, 1226298_._3_._peg_._207, 1226298_._3_._peg_._2172, 1226298_._3_._peg_._2796, 1226298_._3_._peg_._2244, 1226298_._3_._peg_._727, 1226298_._3_._peg_._2173, 1226298_._3_._peg_._1454, 1226298_._3_._peg_._511, 1226298_._3_._peg_._1727, 1226298_._3_._peg_._538, 1226298_._3_._peg_._63, 1226298_._3_._peg_._64

Subsystem: Glycine, serine and threonine metabolism